Cardiolipin Biosynthesis CL(13:0/a-21:0/i-21:0/22:0) (PW198655)

Organism: Homo sapiens
Category: Metabolic

Description:
Cardiolipin (CL) is an important component of the inner mitochondrial membrane where it constitutes about 20% of the total lipid composition. It is essential for the optimal function of numerous enzymes that are involved in mitochondrial energy metabolism (Wikipedia). Cardiolipin biosynthesis occurs mainly in the mitochondria, but there also exists an alternative synthesis route for CDP-diacylglycerol that takes place in the endoplasmic reticulum. This second route may supplement this pathway. All membrane-localized enzymes are coloured dark green in the image. First, dihydroxyacetone phosphate (or glycerone phosphate) from glycolysis is used by the cytosolic enzyme glycerol-3-phosphate dehydrogenase [NAD(+)] to synthesize sn-glycerol 3-phosphate. Second, the mitochondrial outer membrane enzyme glycerol-3-phosphate acyltransferase esterifies an acyl-group to the sn-1 position of sn-glycerol 3-phosphate to form 1-acyl-sn-glycerol 3-phosphate (lysophosphatidic acid or LPA). Third, the enzyme 1-acyl-sn-glycerol-3-phosphate acyltransferase converts LPA into phosphatidic acid (PA or 1,2-diacyl-sn-glycerol 3-phosphate) by esterifying an acyl-group to the sn-2 position of the glycerol backbone. PA is then transferred to the inner mitochondrial membrane to continue cardiolipin synthesis. Fourth, magnesium-dependent phosphatidate cytidylyltransferase catalyzes the conversion of PA into CDP-diacylglycerol. Fifth, CDP-diacylglycerol--glycerol-3-phosphate 3-phosphatidyltransferase synthesizes phosphatidylglycerophosphate (PGP). Sixth, phosphatidylglycerophosphatase and protein-tyrosine phosphatase dephosphorylates PGP to form phosphatidylglycerol (PG). Last, cardiolipin synthase catalyzes the synthesis of cardiolipin by transferring a phosphatidyl group from a second CDP-diacylglycerol to PG. It requires a divalent metal cation cofactor.

References:
PMID 16678169, PMID 21173190, PMID 22409430, PMID 16460752